Heavy Metal Tolerance in an organism or community that the file does not name
Subsystem of SRR9274872.asm1 (Gibbons-Lab/2021_microbiome_course_data), a genome-scale metabolic model of an organism or community that the file does not name. It holds 4 reactions and 3 genes.
The model file names no subsystems; reactions are grouped by the subsystem or pathway that their identifiers have in BiGG, VMH, KEGG or MetaCyc, so a group may be only a fragment of its pathway.

1. Cadmium  Cd2  transport out via proton antiport  cytosolexternal (CD2t5)
   Cadmium [cytosol] + H+ [periplasm] => Cadmium [extracellular space] + H+ [cytosol]
   Genes: k141_49_7 and k141_49_8 and k141_58_118

2. Cadmium  Cd2  transport out via proton antiport  periplasmexternal (CD2t6)
   Cadmium [periplasm] + H+ [periplasm] => Cadmium [extracellular space] + H+ [cytosol]
   Genes: k141_49_7 and k141_49_8 and k141_58_118

3. Zinc  Zn2  transport out via proton antiport  cytosolexternal (ZN2t5)
   H+ [periplasm] + Zinc [cytosol] => H+ [cytosol] + Zinc [extracellular space]
   Genes: k141_49_7 and k141_49_8 and k141_58_118

4. Zinc  Zn2  transport out via proton antiport  periplasmexternal (ZN2t6)
   H+ [periplasm] + Zinc [periplasm] => H+ [cytosol] + Zinc [extracellular space]
   Genes: k141_49_7 and k141_49_8 and k141_58_118